504.11 (emmamglass/Bacterial_Pathogens_GENRE_Database): Retinol metabolism
Organism: Kingella kingae
3 reactions and 2 genes.
The model file names no subsystems; reactions are grouped by the subsystem or pathway that their identifiers have in BiGG, VMH, KEGG or MetaCyc, so a group may be only a fragment of its pathway.
The model names genes by KEGG entries, such as std:SPPN_10495. These are probably homologs, not this organism's own genes.

reaction | equation | compartment | EC | gene rule | PMID
rxn32074_c: Retinol Dehydrogenase | Retinol + NAD ⇌ Retinal + NADH + H+ | cytosol | 1.1.1.1, 1.1.1.105 | std:SPPN_10495 | -
rxn33016_c: Retinol: Nadp+ Oxidoreductase | NADP + Retinol ⇌ NADPH + H+ + Retinal | cytosol | 1.1.1.-, 1.1.1.300 | est:DN752_01525 | -
rxn11894_c: rxn11894 | 9-cis-Retinol + NADP ⇌ 9-cis-Retinal + NADPH + H+ | cytosol | 1.1.1.- | est:DN752_01525 | -